iB21_1397 (pascalaldo/bigg_models_data): Glyoxylate Metabolism
Organism: an organism or community that the file does not name
4 reactions and 4 genes.

- 2 Glyoxylate + H+ → CO2 + 2-Hydroxy-3-oxopropanoate in the cytosol. glyoxalate carboligase (EC 4.1.1.47), encoded by B21_00462.
- (R)-Glycerate + ATP → 3-Phospho-D-glycerate + ADP + H+ in the cytosol. glycerate kinase (EC 2.7.1.31), encoded by B21_00469.
- NADH + Glyoxylate + H+ → Glycolate + NAD+ in the cytosol. Glycolate dehydrogenase (NAD) (EC 1.1.1.26, 1.1.1.29, 1.1.1.79), encoded by B21_03354 or B21_01037.
- NADPH + Glyoxylate + H+ → Glycolate + NADP+ in the cytosol. Glycolate dehydrogenase (NADP) (EC 1.1.1.79), encoded by B21_01037 or B21_03354.

Genes: B21_00462, B21_00469, B21_03354, B21_01037